acAMD-2_SEED_model (celawson87/reverseEcology), a genome-scale metabolic model of an organism or community that the file does not name: subsystems with one or two reactions
The model file names no subsystems; reactions are grouped by the subsystem or pathway that their identifiers have in BiGG, VMH, KEGG or MetaCyc, so a group may be only a fragment of its pathway.

Lysine degradation
1. Butanoyl-CoA:(acceptor) 2,3-oxidoreductase (rxn00868_c0), EC 1.3.99.2
   H+ + Crotonyl-CoA + NADH -> NAD + Butyryl-CoA  (cytosol_0)
   Genes: kb|g.261678.CDS.631 or kb|g.261678.CDS.435
2. 6-Amino-2-oxohexanoate cyclation (rxn02916_c0)
   2-Oxo-6-aminocaproate -> delta1-Piperideine-2-carboxylate + H+ + H2O  (cytosol_0)
   Genes: unknown gene

Glycerolipid metabolism
1. Glycerol:NAD+ oxidoreductase (rxn00762_c0), EC 1.1.1.6
   NAD + Glycerol <-> H+ + NADH + Glycerone  (cytosol_0)
   Genes: kb|g.261678.CDS.581
2. D-Glyceraldehyde:NAD+ oxidoreductase (rxn01286_c0), EC 1.2.1.3
   H2O + NAD + D-Glyceraldehyde -> 2 H+ + NADH + Glycerate  (cytosol_0)
   Genes: kb|g.261678.CDS.849 or kb|g.261678.CDS.744 or kb|g.261678.CDS.740

Methane metabolism
1. D-Fructose-1,6-bisphosphate D-glyceraldehyde-3-phosphate-lyase (rxn00786_c0), EC 4.1.2.13
   D-fructose-1,6-bisphosphate <-> Glyceraldehyde3-phosphate + Glycerone-phosphate  (cytosol_0)
   Genes: kb|g.261678.CDS.751
2. D-Fructose-1,6-bisphosphate 1-phosphohydrolase (rxn00549_c0), EC 3.1.3.11
   H2O + D-fructose-1,6-bisphosphate -> H+ + D-fructose-6-phosphate + Phosphate  (cytosol_0)
   Genes: kb|g.261678.CDS.34

Aminobenzoate degradation
1. 4-Nitrophenyl phosphate phosphohydrolase (rxn02166_c0), EC 3.1.3.41
   4-Nitrophenyl phosphate + H2O -> PNP + H+ + Phosphate  (cytosol_0)
   Genes: kb|g.261678.CDS.554

Phenylalanine metabolism
1. (S)-3-hydroxyacyl-CoA:NAD+ oxidoreductase (rxn04750_c0), EC 1.1.1.35
   NAD + (3S)-3-Hydroxyadipyl-CoA <-> H+ + NADH + 3-Oxoadipyl-CoA  (cytosol_0)
   Genes: unknown gene and kb|g.261678.CDS.896
2. L-Phenylalanine:2-oxoglutarate aminotransferase (rxn00493_c0), EC 2.6.1.58
   L-Phenylalanine + 2-Oxoglutarate <-> Phenylpyruvate + L-Glutamate  (cytosol_0)
   Genes: kb|g.261678.CDS.293 and unknown gene

Ubiquinone and other terpenoid-quinone biosynthesis
1. L-Tyrosine:2-oxoglutarate aminotransferase (rxn00527_c0), EC 2.6.1.5
   2-Oxoglutarate + L-Tyrosine <-> p-hydroxyphenylpyruvate + L-Glutamate  (cytosol_0)
   Genes: kb|g.261678.CDS.293 and unknown gene
2. Octaprenyl-hydroxybenzoate decarboxylase (rxn03393_c0), EC 4.1.1.-
   3-Octaprenyl-4-hydroxybenzoate + H+ -> CO2 + 2-Octaprenylphenol  (cytosol_0)
   Genes: kb|g.261678.CDS.191

superpathway of chorismate metabolism
1. GTP 7,8-8,9-dihydrolase (rxn00299_c0), EC 3.5.4.16
   H2O + GTP -> H+ + 7,8-Dihydroneopterin 3'-triphosphate + Formate  (cytosol_0)
   Genes: kb|g.261678.CDS.562

D-Alanine metabolism
1. L-Alanine racemase (rxn00283_c0), EC 5.1.1.1
   L-Alanine <-> D-Alanine  (cytosol_0)
   Genes: kb|g.261678.CDS.687
2. D-AlanineD-Alanine ligase (ADP-forming) (rxn00851_c0), EC 6.3.2.4
   ATP + 2 D-Alanine -> H+ + Phosphate + Ala-Ala + ADP  (cytosol_0)
   Genes: kb|g.261678.CDS.258 or kb|g.261678.CDS.806

Glycerophospholipid metabolism
1. sn-Glycerol-3-phosphate:NADP+ 2-oxidoreductase (rxn00612_c0), EC 1.1.1.261
   NADP + Glycerol-3-phosphate <-> H+ + Glycerone-phosphate + NADPH  (cytosol_0)
   Genes: kb|g.261678.CDS.260
2. sn-Glycerol-3-phosphate:NAD+ 2-oxidoreductase (rxn00611_c0), EC 1.1.1.8
   Glycerol-3-phosphate + NAD <-> H+ + NADH + Glycerone-phosphate  (cytosol_0)
   Genes: kb|g.261678.CDS.260

Glutathione metabolism
1. membrane alanyl aminopeptidase (rxn00650_c0), EC 3.4.13.3
   H2O + Cys-Gly <-> L-Cysteine + Glycine  (cytosol_0)
   Genes: kb|g.261678.CDS.345 or kb|g.261678.CDS.702 or kb|g.261678.CDS.75

superpathway of phospholipid biosynthesis I (bacteria)
1. stearoyl-glycerol-3-phosphate O-acyltransferase (rxn10204_c0), EC 2.3.1.15
   Glycerol-3-phosphate + strcoa -> 1-octadecanoyl-sn-glycerol 3-phosphate + CoA  (cytosol_0)
   Genes: unknown gene and kb|g.261678.CDS.248

Carbon fixation in photosynthetic organisms
1. D-Fructose 6-phosphate:D-glyceraldehyde-3-phosphate glycolaldehyde (rxn00785_c0), EC 2.2.1.1
   Glyceraldehyde3-phosphate + D-fructose-6-phosphate <-> D-Erythrose4-phosphate + D-Xylulose5-phosphate  (cytosol_0)
   Genes: kb|g.261678.CDS.305
2. Sedoheptulose 1,7-bisphosphate D-glyceraldehyde-3-phosphate-lyase (rxn01334_c0), EC 4.1.2.13
   Sedoheptulose 1,7-bisphosphate <-> D-Erythrose4-phosphate + Glycerone-phosphate  (cytosol_0)
   Genes: kb|g.261678.CDS.751

Fructose and mannose metabolism
1. D-Fructose 1-phosphate D-glyceraldehyde-3-phosphate-lyase (rxn01870_c0), EC 4.1.2.13
   D-fructose-1-phosphate <-> D-Glyceraldehyde + Glycerone-phosphate  (cytosol_0)
   Genes: kb|g.261678.CDS.751
2. D-Mannose 6-phosphate 1,6-phosphomutase (rxn01329_c0), EC 5.4.2.8
   D-mannose-6-phosphate <-> D-Mannose1-phosphate  (cytosol_0)
   Genes: kb|g.261678.CDS.865

ATP biosynthesis
1. ATP synthase (four protons for one ATP) (rxn10042_c0), EC 3.6.3.14
   4 H+ [extracellular_0] + Phosphate [cytosol_0] + ADP [cytosol_0] <-> ATP [cytosol_0] + 3 H+ [cytosol_0] + H2O [cytosol_0]
   Genes: unknown genes and kb|g.261678.CDS.887 and unknown gene and kb|g.261678.CDS.890 and kb|g.261678.CDS.889 and kb|g.261678.CDS.888 and unknown gene and kb|g.261678.CDS.891

Pentose and glucuronate interconversions
1. UTP:alpha-D-glucose-1-phosphate uridylyltransferase (rxn00213_c0), EC 2.7.7.9
   Glucose-1-phosphate + UTP <-> UDP-glucose + PPi  (cytosol_0)
   Genes: kb|g.261678.CDS.424
2. UDPglucose:NAD+ oxidoreductase (rxn00211_c0), EC 1.1.1.22
   H2O + UDP-glucose + 2 NAD <-> 3 H+ + 2 NADH + UDPglucuronate  (cytosol_0)
   Genes: kb|g.261678.CDS.633

Pyruvate metabolism
1. (S)-Lactate:ferricytochrome-c 2-oxidoreductase (rxn00145_c0), EC 1.1.2.3
   L-Lactate + 2 Cytochrome c3+ <-> 2 H+ + Pyruvate + 2 Cytochrome c2+  (cytosol_0)
   Genes: kb|g.261678.CDS.766

Nitrogen metabolism
1. Carbonic acid hydro-lyase (rxn00102_c0), EC 4.2.1.1
   H+ + H2CO3 <-> H2O + CO2  (cytosol_0)
   Genes: kb|g.261678.CDS.438
2. carbamate hydro-lyase (rxn05064_c0), EC 4.2.1.104
   2 H+ + Carbamate <-> NH3 + CO2  (cytosol_0)
   Genes: unknown gene

Benzoate degradation
1. (S)-3-Hydroxybutanoyl-CoA:NADP+ oxidoreductase (rxn01452_c0), EC 1.1.1.157
   (S)-3-Hydroxybutyryl-CoA + NADP <-> H+ + Acetoacetyl-CoA + NADPH  (cytosol_0)
   Genes: kb|g.261678.CDS.896

Galactose metabolism
1. UDPglucose 4-epimerase (rxn00214_c0), EC 5.1.3.2
   UDP-glucose <-> UDP-galactose  (cytosol_0)
   Genes: kb|g.261678.CDS.616

Thiamine metabolism
1. ATP:thiamin-phosphate phosphotransferase (rxn00438_c0), EC 2.7.4.16
   Thiamine phosphate + ATP <-> ADP + TPP  (cytosol_0)
   Genes: kb|g.261678.CDS.255

aerobic respiration I (cytochrome c)
1. succinate dehydrogenase (irreversible) (rxn09272_c0), EC 1.3.99.1
   Succinate + Ubiquinone-8 <-> Ubiquinol-8 + Fumarate  (cytosol_0)
   Genes: (kb|g.261678.CDS.46 and kb|g.261678.CDS.47) or kb|g.261678.CDS.47

rubber biosynthesis
1. Farnesyl diphosphate:Isopentenyl diphosphate farnesyl transferase (rxn03843_c0), EC 2.5.1.-
   Isopentenyldiphosphate + Farnesyldiphosphate -> PPi + trans,trans,cis-Geranylgeranyl diphosphate  (cytosol_0)
   Genes: kb|g.261678.CDS.29

Carbon fixation pathways in prokaryotes
1. Succinate:(acceptor) oxidoreductase (rxn00288_c0), EC 1.3.99.1
   FADH2 + Fumarate -> Succinate + FAD  (cytosol_0)
   Genes: kb|g.261678.CDS.46 and unknown gene and kb|g.261678.CDS.47

(aminomethyl)phosphonate degradation
1. Pyrophosphate phosphohydrolase (rxn00001_c0), EC 3.6.1.1
   H2O + PPi -> 2 H+ + 2 Phosphate  (cytosol_0)
   Genes: kb|g.261678.CDS.325

aminopropanol phosphate biosynthesis II
1. L-2-amino-3-oxobutanoate decarboxylation (spontaneous) (rxn02666_c0)
   L-2-Amino-acetoacetate + H+ -> Aminoacetone + CO2  (cytosol_0)
   Genes: unknown gene

Tropane, piperidine and pyridine alkaloid biosynthesis
1. 2-Aminoadipate 6-semialdehyde (rxn01664_c0), EC 1.4.1.18
   2-Aminoadipate 6-semialdehyde -> delta1-Piperideine-6-L-carboxylate + H+ + H2O  (cytosol_0)
   Genes: unknown gene